SRR22360822_bin.19 (ParkinsonLab/Chicken_microbiome): ethylene glycol biosynthesis (engineered)
Organism: an organism or community that the file does not name
4 reactions and 2 genes.

- NADP + Ethanol ⇌ H+ + NADPH + Acetaldehyde in the cytosol. Ethanol:NADP+ oxidoreductase (EC 1.1.1.2), encoded by k141_114794_4619_5566.
- NADP + Glycerol ⇌ H+ + NADPH + D-Glyceraldehyde in the cytosol. Glycerol:NADP+ oxidoreductase (EC 1.1.1.2), encoded by k141_114794_4619_5566 or k141_16738_1658_2434.
- NADP + Tryptophol ⇌ H+ + NADPH + Indoleacetaldehyde in the cytosol. indole-3-ethanol:NADP+ oxidoreductase (EC 1.1.1.2), encoded by k141_114794_4619_5566.
- NADP + 6-Hydroxyhexanoate ⇌ H+ + NADPH + 6-Oxohexanoate in the cytosol. 6-Hydroxyhexanoate:NADP+ oxidoreductase (EC 1.1.1.2), encoded by k141_114794_4619_5566.